# Biosynthesis of amino acids - Flavisolibacter tropicus
KEGG pathway fla01230
Organism: Flavisolibacter tropicus (Prokaryotes > Bacteria > Bacteroidota > Flavisolibacter)
Projected from a reference pathway through KEGG orthologs, so not all of it need apply to this organism.
Class: Pathway map

This map presents a modular architecture of the biosynthesis pathways of twenty amino acids, which may be viewed as consisting of the core part and its extensions. The core part is the KEGG module for conversion of three-carbon compounds from glyceraldehyde-3P to pyruvate, together with the pathways around serine and glycine. This KEGG module is the most conserved one in the KEGG MODULE database and is found in almost all the completely sequenced genomes. The extensions are the pathways containing the reaction modules RM001, RM033, RM032, and RM002 for biosynthesis of branched-chain amino acids (left) and basic amino acids (bottom), and the pathways for biosynthesis of histidine and aromatic amino acids (top right). It is interesting to note that the so-called essential amino acids that cannot be synthesized in human and other organisms generally appear in these extensions. Furthermore, the bottom extension of basic amino acids appears to be most divergent containing multiple pathways for lysine biosynthesis and multiple gene sets for arginine biosynthesis.

[Valine/isoleucine biosynthesis, pyruvate => valine / 2-oxobutanoate => isoleucine (module M00019, complete in this genome)]
(1) Pyruvate => (S)-2-Acetolactate. (S)-2-Acetolactate + CO2 <=> 2 Pyruvate (R00226, EC 2.2.1.6). Catalysed by acetolactate synthase I/II/III large subunit: SY85_03440; acetolactate synthase I/III small subunit: SY85_03445.
(2) (S)-2-Acetolactate <=> 3-Hydroxy-3-methyl-2-oxobutanoic acid (R05071, EC 1.1.1.86). Catalysed by ketol-acid reductoisomerase: SY85_03450.
(3) 3-Hydroxy-3-methyl-2-oxobutanoic acid => (R)-2,3-Dihydroxy-3-methylbutanoate. (R)-2,3-Dihydroxy-3-methylbutanoate + NADP+ <=> 3-Hydroxy-3-methyl-2-oxobutanoic acid + NADPH + H+ (R04440, EC 1.1.1.86). Catalysed by ketol-acid reductoisomerase: SY85_03450.
Alternative to steps 2-3: (S)-2-Acetolactate => (R)-2,3-Dihydroxy-3-methylbutanoate. (R)-2,3-Dihydroxy-3-methylbutanoate + NADP+ <=> (S)-2-Acetolactate + NADPH + H+ (R04439, EC 1.1.1.86). Catalysed by ketol-acid reductoisomerase: SY85_03450.
(4) (R)-2,3-Dihydroxy-3-methylbutanoate => 3-Methyl-2-oxobutanoic acid. (R)-2,3-Dihydroxy-3-methylbutanoate <=> 3-Methyl-2-oxobutanoic acid + H2O (R04441, EC 4.2.1.9). Catalysed by dihydroxy-acid dehydratase: SY85_03435.
(5) 3-Methyl-2-oxobutanoic acid <=> L-Valine. L-Valine + 2-Oxoglutarate <=> 3-Methyl-2-oxobutanoic acid + L-Glutamate (R01214, EC 2.6.1.42). Catalysed by branched-chain amino acid aminotransferase: SY85_03430, SY85_06250.
(6) New starting compound: 2-Oxobutanoate => (S)-2-Aceto-2-hydroxybutanoate. Pyruvate + 2-Oxobutanoate <=> (S)-2-Aceto-2-hydroxybutanoate + CO2 (R08648, EC 2.2.1.6). Catalysed by acetolactate synthase I/II/III large subunit: SY85_03440; acetolactate synthase I/III small subunit: SY85_03445.
(7) (S)-2-Aceto-2-hydroxybutanoate <=> (R)-3-Hydroxy-3-methyl-2-oxopentanoate (R05069, EC 1.1.1.86). Catalysed by ketol-acid reductoisomerase: SY85_03450.
(8) (R)-3-Hydroxy-3-methyl-2-oxopentanoate => (R)-2,3-Dihydroxy-3-methylpentanoate. (R)-2,3-Dihydroxy-3-methylpentanoate + NADP+ <=> (R)-3-Hydroxy-3-methyl-2-oxopentanoate + NADPH + H+ (R05068, EC 1.1.1.86). Catalysed by ketol-acid reductoisomerase: SY85_03450.
(9) (R)-2,3-Dihydroxy-3-methylpentanoate => (S)-3-Methyl-2-oxopentanoic acid. (R)-2,3-Dihydroxy-3-methylpentanoate <=> (S)-3-Methyl-2-oxopentanoic acid + H2O (R05070, EC 4.2.1.9). Catalysed by dihydroxy-acid dehydratase: SY85_03435.
(10) (S)-3-Methyl-2-oxopentanoic acid <=> L-Isoleucine. L-Isoleucine + 2-Oxoglutarate <=> (S)-3-Methyl-2-oxopentanoic acid + L-Glutamate (R02199, EC 2.6.1.42). Catalysed by branched-chain amino acid aminotransferase: SY85_03430, SY85_06250.

[Lysine biosynthesis, DAP aminotransferase pathway, aspartate => lysine (module M00527, complete in this genome)]
(1) L-Aspartate => 4-Phospho-L-aspartate. ATP + L-Aspartate <=> ADP + 4-Phospho-L-aspartate (R00480, EC 2.7.2.4). Catalysed by aspartate kinase: SY85_04575, SY85_07100; bifunctional aspartokinase / homoserine dehydrogenase 1: SY85_02080.
(2) 4-Phospho-L-aspartate => L-Aspartate 4-semialdehyde. L-Aspartate 4-semialdehyde + Orthophosphate + NADP+ <=> 4-Phospho-L-aspartate + NADPH + H+ (R02291, EC 1.2.1.11). Catalysed by aspartate-semialdehyde dehydrogenase: SY85_17800.
(3) L-Aspartate 4-semialdehyde => (2S,4S)-4-Hydroxy-2,3,4,5-tetrahydrodipicolinate. L-Aspartate 4-semialdehyde + Pyruvate <=> (2S,4S)-4-Hydroxy-2,3,4,5-tetrahydrodipicolinate + H2O (R10147, EC 4.3.3.7). Catalysed by 4-hydroxy-tetrahydrodipicolinate synthase: SY85_11650, SY85_22575.
(4) (2S,4S)-4-Hydroxy-2,3,4,5-tetrahydrodipicolinate => 2,3,4,5-Tetrahydrodipicolinate. 2,3,4,5-Tetrahydrodipicolinate + NAD+ + H2O <=> (2S,4S)-4-Hydroxy-2,3,4,5-tetrahydrodipicolinate + NADH + H+ (R04198, EC 1.17.1.8). Catalysed by 4-hydroxy-tetrahydrodipicolinate reductase: SY85_05520. Alternatively: 2,3,4,5-Tetrahydrodipicolinate + NADP+ + H2O <=> (2S,4S)-4-Hydroxy-2,3,4,5-tetrahydrodipicolinate + NADPH + H+ (R04199, EC 1.17.1.8). Catalysed by 4-hydroxy-tetrahydrodipicolinate reductase: SY85_05520.
(5) 2,3,4,5-Tetrahydrodipicolinate => LL-2,6-Diaminoheptanedioate. LL-2,6-Diaminoheptanedioate + 2-Oxoglutarate <=> 2,3,4,5-Tetrahydrodipicolinate + L-Glutamate + H2O (R07613, EC 2.6.1.83). Catalysed by LL-diaminopimelate aminotransferase: SY85_06450.
(6) LL-2,6-Diaminoheptanedioate <=> meso-2,6-Diaminoheptanedioate (R02735, EC 5.1.1.7). Catalysed by diaminopimelate epimerase: SY85_05565.
(7) meso-2,6-Diaminoheptanedioate => L-Lysine. meso-2,6-Diaminoheptanedioate <=> L-Lysine + CO2 (R00451, EC 4.1.1.20). Catalysed by diaminopimelate decarboxylase: SY85_07395.

[Histidine biosynthesis, PRPP => histidine (module M00026, complete in this genome)]
(1) 5-Phospho-alpha-D-ribose 1-diphosphate => 1-(5-Phospho-D-ribosyl)-ATP. 1-(5-Phospho-D-ribosyl)-ATP + Diphosphate <=> ATP + 5-Phospho-alpha-D-ribose 1-diphosphate (R01071, EC 2.4.2.17). Catalysed by ATP phosphoribosyltransferase: SY85_04360.
(2) 1-(5-Phospho-D-ribosyl)-ATP => Phosphoribosyl-AMP. 1-(5-Phospho-D-ribosyl)-ATP + H2O <=> Phosphoribosyl-AMP + Diphosphate (R04035, EC 3.6.1.31). Catalysed by phosphoribosyl-AMP cyclohydrolase / phosphoribosyl-ATP pyrophosphohydrolase: SY85_04245.
(3) Phosphoribosyl-AMP => 5-(5-Phospho-D-ribosylaminoformimino)-1-(5-phosphoribosyl)-imidazole-4-carboxamide. Phosphoribosyl-AMP + H2O <=> 5-(5-Phospho-D-ribosylaminoformimino)-1-(5-phosphoribosyl)-imidazole-4-carboxamide (R04037, EC 3.5.4.19). Catalysed by phosphoribosyl-AMP cyclohydrolase / phosphoribosyl-ATP pyrophosphohydrolase: SY85_04245.
(4) 5-(5-Phospho-D-ribosylaminoformimino)-1-(5-phosphoribosyl)-imidazole-4-carboxamide <=> N-(5'-Phospho-D-1'-ribulosylformimino)-5-amino-1-(5''-phospho-D-ribosyl)-4-imidazolecarboxamide (R04640, EC 5.3.1.16). Catalysed by phosphoribosylformimino-5-aminoimidazole carboxamide ribotide isomerase: SY85_04255.
(5) N-(5'-Phospho-D-1'-ribulosylformimino)-5-amino-1-(5''-phospho-D-ribosyl)-4-imidazolecarboxamide => D-erythro-1-(Imidazol-4-yl)glycerol 3-phosphate. N-(5'-Phospho-D-1'-ribulosylformimino)-5-amino-1-(5''-phospho-D-ribosyl)-4-imidazolecarboxamide + L-Glutamine <=> D-erythro-1-(Imidazol-4-yl)glycerol 3-phosphate + 1-(5'-Phosphoribosyl)-5-amino-4-imidazolecarboxamide + L-Glutamate (R04558, EC 4.3.2.10). Catalysed by imidazole glycerol-phosphate synthase subunit HisF: SY85_04250; imidazole glycerol-phosphate synthase subunit HisH: hisH (SY85_04265).
(6) D-erythro-1-(Imidazol-4-yl)glycerol 3-phosphate => 3-(Imidazol-4-yl)-2-oxopropyl phosphate. D-erythro-1-(Imidazol-4-yl)glycerol 3-phosphate <=> 3-(Imidazol-4-yl)-2-oxopropyl phosphate + H2O (R03457, EC 4.2.1.19). Catalysed by imidazoleglycerol-phosphate dehydratase / histidinol-phosphatase: SY85_04345.
(7) 3-(Imidazol-4-yl)-2-oxopropyl phosphate => L-Histidinol phosphate. L-Histidinol phosphate + 2-Oxoglutarate <=> 3-(Imidazol-4-yl)-2-oxopropyl phosphate + L-Glutamate (R03243, EC 2.6.1.9). Catalysed by histidinol-phosphate aminotransferase: SY85_04350, SY85_07075.
(8) L-Histidinol phosphate => L-Histidinol. L-Histidinol phosphate + H2O <=> L-Histidinol + Orthophosphate (R03013, EC 3.1.3.15). Catalysed by imidazoleglycerol-phosphate dehydratase / histidinol-phosphatase: SY85_04345.
(9) L-Histidinol => L-Histidinal. L-Histidinol + NAD+ <=> L-Histidinal + NADH + H+ (R03012, EC 1.1.1.23). Catalysed by histidinol dehydrogenase: SY85_04355.
(10) L-Histidinal => L-Histidine. L-Histidinal + H2O + NAD+ <=> L-Histidine + NADH + H+ (R01163, EC 1.1.1.23). Catalysed by histidinol dehydrogenase: SY85_04355.

[Tryptophan biosynthesis, chorismate => tryptophan (module M00023, complete in this genome)]
(1) Chorismate => Anthranilate. Chorismate + Ammonia <=> Anthranilate + Pyruvate + H2O (R00985, EC 4.1.3.27). Catalysed by anthranilate synthase component I: SY85_04320; anthranilate synthase component II: SY85_04315. Alternatively: Chorismate + L-Glutamine <=> Anthranilate + Pyruvate + L-Glutamate (R00986, EC 4.1.3.27). Catalysed by anthranilate synthase component I: SY85_04320; anthranilate synthase component II: SY85_04315.
(2) Anthranilate => N-(5-Phospho-D-ribosyl)anthranilate. N-(5-Phospho-D-ribosyl)anthranilate + Diphosphate <=> Anthranilate + 5-Phospho-alpha-D-ribose 1-diphosphate (R01073, EC 2.4.2.18). Catalysed by anthranilate phosphoribosyltransferase: SY85_04310.
(3) N-(5-Phospho-D-ribosyl)anthranilate <=> 1-(2-Carboxyphenylamino)-1-deoxy-D-ribulose 5-phosphate (R03509, EC 5.3.1.24). Catalysed by phosphoribosylanthranilate isomerase: SY85_04300, SY85_04830.
(4) 1-(2-Carboxyphenylamino)-1-deoxy-D-ribulose 5-phosphate => Indoleglycerol phosphate. 1-(2-Carboxyphenylamino)-1-deoxy-D-ribulose 5-phosphate <=> Indoleglycerol phosphate + CO2 + H2O (R03508, EC 4.1.1.48). Catalysed by indole-3-glycerol phosphate synthase: SY85_04305.
(5) Indoleglycerol phosphate => L-Tryptophan. L-Serine + Indoleglycerol phosphate <=> L-Tryptophan + D-Glyceraldehyde 3-phosphate + H2O (R02722, EC 4.2.1.20). Catalysed by tryptophan synthase alpha chain: SY85_04270; tryptophan synthase beta chain: SY85_04285.

[Glycolysis, core module involving three-carbon compounds (module M00002, complete in this genome)]
(1) Glycerone phosphate <=> D-Glyceraldehyde 3-phosphate. D-Glyceraldehyde 3-phosphate <=> Glycerone phosphate (R01015, EC 5.3.1.1). Catalysed by triosephosphate isomerase (TIM): SY85_01455.
(2) D-Glyceraldehyde 3-phosphate <=> 3-Phospho-D-glyceroyl phosphate. D-Glyceraldehyde 3-phosphate + Orthophosphate + NAD+ <=> 3-Phospho-D-glyceroyl phosphate + NADH + H+ (R01061, EC 1.2.1.12). Catalysed by glyceraldehyde 3-phosphate dehydrogenase (phosphorylating): SY85_07310.
(3) 3-Phospho-D-glyceroyl phosphate <=> 3-Phospho-D-glycerate. ATP + 3-Phospho-D-glycerate <=> ADP + 3-Phospho-D-glyceroyl phosphate (R01512, EC 2.7.2.3). Catalysed by phosphoglycerate kinase: pgk (SY85_07305).
(4) 3-Phospho-D-glycerate <=> 2-Phospho-D-glycerate. 2-Phospho-D-glycerate <=> 3-Phospho-D-glycerate (R01518, EC 5.4.2.12). Catalysed by 2,3-bisphosphoglycerate-independent phosphoglycerate mutase: SY85_20465.
(5) 2-Phospho-D-glycerate <=> Phosphoenolpyruvate. 2-Phospho-D-glycerate <=> Phosphoenolpyruvate + H2O (R00658, EC 4.2.1.11). Catalysed by enolase 1/2/3: eno (SY85_12665).
(6) Phosphoenolpyruvate => Pyruvate. ATP + Pyruvate <=> ADP + Phosphoenolpyruvate (R00200, EC 2.7.1.40). Catalysed by pyruvate kinase: SY85_03305.

[Threonine biosynthesis, aspartate => homoserine => threonine (module M00018, complete in this genome)]
(1) L-Aspartate => 4-Phospho-L-aspartate. Reaction R00480 (SY85_04575, SY85_07100, SY85_02080), as in step 1 of module M00527.
(2) 4-Phospho-L-aspartate => L-Aspartate 4-semialdehyde. Reaction R02291 (SY85_17800), as in step 2 of module M00527.
(3) L-Aspartate 4-semialdehyde => L-Homoserine. L-Homoserine + NAD+ <=> L-Aspartate 4-semialdehyde + NADH + H+ (R01773, EC 1.1.1.3). Catalysed by homoserine dehydrogenase: SY85_19800; bifunctional aspartokinase / homoserine dehydrogenase 1: SY85_02080. Alternatively: L-Homoserine + NADP+ <=> L-Aspartate 4-semialdehyde + NADPH + H+ (R01775, EC 1.1.1.3). Catalysed by homoserine dehydrogenase: SY85_19800; bifunctional aspartokinase / homoserine dehydrogenase 1: SY85_02080.
(4) L-Homoserine => O-Phospho-L-homoserine. ATP + L-Homoserine <=> ADP + O-Phospho-L-homoserine (R01771, EC 2.7.1.39). Catalysed by homoserine kinase: SY85_02075.
(5) O-Phospho-L-homoserine => L-Threonine. O-Phospho-L-homoserine + H2O <=> L-Threonine + Orthophosphate (R01466, EC 4.2.3.1). Catalysed by threonine synthase: SY85_02070, SY85_21130.

[Ornithine biosynthesis, glutamate => ornithine (module M00028, complete in this genome)]
(1) L-Glutamate => N-Acetyl-L-glutamate. Acetyl-CoA + L-Glutamate <=> CoA + N-Acetyl-L-glutamate (R00259, EC 2.3.1.1). Catalysed by amino-acid N-acetyltransferase: SY85_10550.
(2) N-Acetyl-L-glutamate => N-Acetyl-L-glutamate 5-phosphate. ATP + N-Acetyl-L-glutamate <=> ADP + N-Acetyl-L-glutamate 5-phosphate (R02649, EC 2.7.2.8). Catalysed by acetylglutamate kinase: SY85_07035.
(3) N-Acetyl-L-glutamate 5-phosphate => N-Acetyl-L-glutamate 5-semialdehyde. N-Acetyl-L-glutamate 5-semialdehyde + Orthophosphate + NADP+ <=> N-Acetyl-L-glutamate 5-phosphate + NADPH + H+ (R03443, EC 1.2.1.38). Catalysed by N-acetyl-gamma-glutamyl-phosphate reductase: SY85_07050.
(4) N-Acetyl-L-glutamate 5-semialdehyde => N-Acetylornithine. N-Acetylornithine + 2-Oxoglutarate <=> N-Acetyl-L-glutamate 5-semialdehyde + L-Glutamate (R02283, EC 2.6.1.11). Catalysed by acetylornithine/N-succinyldiaminopimelate aminotransferase: SY85_07045.
(5) N-Acetylornithine => L-Ornithine. N-Acetylornithine + H2O <=> Acetate + L-Ornithine (R00669, EC 3.5.1.16). Catalysed by acetylornithine deacetylase: SY85_07030.

[Pentose phosphate pathway, non-oxidative phase, fructose-6P => ribose-5P (module M00007, complete in this genome)]
(1) D-Fructose 6-phosphate + D-Glyceraldehyde 3-phosphate <=> D-Erythrose 4-phosphate + D-Xylulose 5-phosphate (R01067, EC 2.2.1.1). Catalysed by transketolase: SY85_14515, SY85_18925, SY85_20900.
(2) D-Erythrose 4-phosphate + D-Fructose 6-phosphate <=> Sedoheptulose 7-phosphate + D-Glyceraldehyde 3-phosphate. Sedoheptulose 7-phosphate + D-Glyceraldehyde 3-phosphate <=> D-Erythrose 4-phosphate + D-Fructose 6-phosphate (R08575, EC 2.2.1.2). Catalysed by transaldolase: SY85_04410.
(3) Sedoheptulose 7-phosphate + D-Glyceraldehyde 3-phosphate <=> D-Ribose 5-phosphate + D-Xylulose 5-phosphate (R01641, EC 2.2.1.1). Catalysed by transketolase: SY85_14515, SY85_18925, SY85_20900.
(4) D-Xylulose 5-phosphate <=> D-Ribulose 5-phosphate. D-Ribulose 5-phosphate <=> D-Xylulose 5-phosphate (R01529, EC 5.1.3.1). Catalysed by ribulose-phosphate 3-epimerase: SY85_07135.
(5) D-Ribulose 5-phosphate <=> D-Ribose 5-phosphate. D-Ribose 5-phosphate <=> D-Ribulose 5-phosphate (R01056, EC 5.3.1.6). Catalysed by ribose 5-phosphate isomerase B: SY85_12350, SY85_14510.

[Citrate cycle, first carbon oxidation, oxaloacetate => 2-oxoglutarate (module M00010, complete in this genome)]
(1) Oxaloacetate + Acetyl-CoA => Citrate. Citrate + CoA <=> Acetyl-CoA + H2O + Oxaloacetate (R00351, EC 2.3.3.1). Catalysed by citrate synthase: SY85_09335.
(2) Citrate => Isocitrate. Citrate <=> cis-Aconitate + H2O (R01325, EC 4.2.1.3). Catalysed by aconitate hydratase A / 2-methylisocitrate dehydratase: SY85_06760. Then: Isocitrate <=> cis-Aconitate + H2O (R01900, EC 4.2.1.3). Catalysed by aconitate hydratase A / 2-methylisocitrate dehydratase: SY85_06760. Alternatively: Citrate <=> Isocitrate (R01324, EC 4.2.1.3). Catalysed by aconitate hydratase A / 2-methylisocitrate dehydratase: SY85_06760.
(3) Isocitrate => 2-Oxoglutarate. Isocitrate + NADP+ <=> Oxalosuccinate + NADPH + H+ (R01899, EC 1.1.1.42). Catalysed by isocitrate dehydrogenase: SY85_06700, SY85_20505. Then: Oxalosuccinate <=> 2-Oxoglutarate + CO2 (R00268, EC 1.1.1.42). Catalysed by isocitrate dehydrogenase: SY85_06700, SY85_20505. Alternatively: Isocitrate + NADP+ <=> 2-Oxoglutarate + CO2 + NADPH + H+ (R00267, EC 1.1.1.42). Catalysed by isocitrate dehydrogenase: SY85_06700, SY85_20505.

[Cysteine biosynthesis, serine => cysteine (module M00021, complete in this genome)]
(1) L-Serine => O-Acetyl-L-serine. L-Serine + Acetyl-CoA <=> O-Acetyl-L-serine + CoA (R00586, EC 2.3.1.30). Catalysed by serine O-acetyltransferase: SY85_21965.
(2) O-Acetyl-L-serine + Hydrogen sulfide => L-Cysteine. O-Acetyl-L-serine + Hydrogen sulfide <=> L-Cysteine + Acetate (R00897, EC 2.5.1.47). Catalysed by cysteine synthase: SY85_17135, SY85_21960.

[Cysteine biosynthesis, homocysteine + serine => cysteine (module M00338, complete in this genome)]
(1) L-Serine + L-Homocysteine => L-Cystathionine. L-Serine + L-Homocysteine <=> L-Cystathionine + H2O (R01290, EC 4.2.1.22). Catalysed by cystathionine beta-synthase: SY85_04420.
(2) L-Cystathionine => L-Cysteine. L-Cystathionine + H2O <=> L-Cysteine + Ammonia + 2-Oxobutanoate (R01001, EC 4.4.1.1). Catalysed by cystathionine gamma-lyase: SY85_12405.

[Lysine biosynthesis, succinyl-DAP pathway, aspartate => lysine (module M00016, partly present)]
(1) L-Aspartate => 4-Phospho-L-aspartate. Reaction R00480 (SY85_04575, SY85_07100, SY85_02080), as in step 1 of module M00527.
(2) 4-Phospho-L-aspartate => L-Aspartate 4-semialdehyde. Reaction R02291 (SY85_17800), as in step 2 of module M00527.
(3) L-Aspartate 4-semialdehyde => (2S,4S)-4-Hydroxy-2,3,4,5-tetrahydrodipicolinate. Reaction R10147 (SY85_11650, SY85_22575), as in step 3 of module M00527.
(4) (2S,4S)-4-Hydroxy-2,3,4,5-tetrahydrodipicolinate => 2,3,4,5-Tetrahydrodipicolinate. Reaction R04198 (SY85_05520), as in step 4 of module M00527. Alternatively: Reaction R04199 (SY85_05520), as in step 4 of module M00527.
(5) 2,3,4,5-Tetrahydrodipicolinate => N-Succinyl-2-L-amino-6-oxoheptanedioate. Succinyl-CoA + 2,3,4,5-Tetrahydrodipicolinate + H2O <=> CoA + N-Succinyl-2-L-amino-6-oxoheptanedioate (R04365, EC 2.3.1.117). Catalysed by 2,3,4,5-tetrahydropyridine-2,6-dicarboxylate N-succinyltransferase: SY85_24000.
(6) N-Succinyl-2-L-amino-6-oxoheptanedioate => N-Succinyl-LL-2,6-diaminoheptanedioate. N-Succinyl-LL-2,6-diaminoheptanedioate + 2-Oxoglutarate <=> N-Succinyl-2-L-amino-6-oxoheptanedioate + L-Glutamate (R04475, EC 2.6.1.17). Catalysed by acetylornithine/N-succinyldiaminopimelate aminotransferase: SY85_07045.
(7) N-Succinyl-LL-2,6-diaminoheptanedioate => LL-2,6-Diaminoheptanedioate. Reaction R02734. No gene is listed for this step.
(8) LL-2,6-Diaminoheptanedioate => meso-2,6-Diaminoheptanedioate. Reaction R02735 (SY85_05565), as in step 6 of module M00527.
(9) meso-2,6-Diaminoheptanedioate => L-Lysine. Reaction R00451 (SY85_07395), as in step 7 of module M00527.

[Methionine biosynthesis, aspartate => homoserine => methionine (module M00017, partly present)]
(1) L-Aspartate => 4-Phospho-L-aspartate. Reaction R00480 (SY85_04575, SY85_07100, SY85_02080), as in step 1 of module M00527.
(2) 4-Phospho-L-aspartate => L-Aspartate 4-semialdehyde. Reaction R02291 (SY85_17800), as in step 2 of module M00527.
(3) L-Aspartate 4-semialdehyde => L-Homoserine. Reaction R01773 (SY85_19800, SY85_02080), as in step 3 of module M00018. Alternatively: Reaction R01775 (SY85_19800, SY85_02080), as in step 3 of module M00018.
(4) L-Homoserine => O-Succinyl-L-homoserine. Succinyl-CoA + L-Homoserine <=> CoA + O-Succinyl-L-homoserine (R01777, EC 2.3.1.46). Catalysed by homoserine O-acetyltransferase/O-succinyltransferase: SY85_02095.
(5) O-Succinyl-L-homoserine => L-Cystathionine. Reaction R03260. No gene is listed for this step.
(6) From the product of step 3: L-Homoserine => O-Phospho-L-homoserine. Reaction R01771 (SY85_02075), as in step 4 of module M00018.
(7) O-Phospho-L-homoserine => L-Cystathionine. Reaction R13363. No gene is listed for this step.
(8) L-Cystathionine => L-Homocysteine. L-Cystathionine + H2O <=> L-Homocysteine + Ammonia + Pyruvate (R01286, EC 4.4.1.13). Catalysed by cysteine-S-conjugate beta-lyase: SY85_19795.
(9) L-Homocysteine => L-Methionine. 5-Methyltetrahydrofolate + L-Homocysteine <=> Tetrahydrofolate + L-Methionine (R00946, EC 2.1.1.13). Catalysed by 5-methyltetrahydrofolate--homocysteine methyltransferase: SY85_13240.

[Arginine biosynthesis, glutamate => acetylcitrulline => arginine (module M00845, partly present)]
(1) L-Glutamate => N-Acetyl-L-glutamate. Reaction R00259 (SY85_10550), as in step 1 of module M00028.
(2) N-Acetyl-L-glutamate => N-Acetyl-L-glutamate 5-phosphate. Reaction R02649 (SY85_07035), as in step 2 of module M00028.
(3) N-Acetyl-L-glutamate 5-phosphate => N-Acetyl-L-glutamate 5-semialdehyde. Reaction R03443 (SY85_07050), as in step 3 of module M00028.
(4) N-Acetyl-L-glutamate 5-semialdehyde => N-Acetylornithine. Reaction R02283 (SY85_07045), as in step 4 of module M00028.
(5) N-Acetylornithine + Carbamoyl phosphate => N-Acetyl-L-citrulline. Reaction R07245. No gene is listed for this step.
(6) N-Acetyl-L-citrulline => L-Citrulline. N-Acetyl-L-citrulline + H2O <=> Acetate + L-Citrulline (R09107, EC 3.5.1.16). Catalysed by acetylornithine deacetylase: SY85_07030.
(7) L-Citrulline + L-Aspartate => N-(L-Arginino)succinate. ATP + L-Citrulline + L-Aspartate <=> AMP + Diphosphate + N-(L-Arginino)succinate (R01954, EC 6.3.4.5). Catalysed by argininosuccinate synthase: SY85_07060.
(8) N-(L-Arginino)succinate => L-Arginine + Fumarate. N-(L-Arginino)succinate <=> Fumarate + L-Arginine (R01086, EC 4.3.2.1). Catalysed by argininosuccinate lyase: SY85_07025.

[Shikimate pathway, phosphoenolpyruvate + erythrose-4P => chorismate (module M00022, partly present)]
(1) Phosphoenolpyruvate + D-Erythrose 4-phosphate => 2-Dehydro-3-deoxy-D-arabino-heptonate 7-phosphate. Reaction R01826. No gene is listed for this step.
(2) 2-Dehydro-3-deoxy-D-arabino-heptonate 7-phosphate => 3-Dehydroquinate. 2-Dehydro-3-deoxy-D-arabino-heptonate 7-phosphate <=> 3-Dehydroquinate + Orthophosphate (R03083, EC 4.2.3.4). Catalysed by 3-dehydroquinate synthase: SY85_06435, aroB (SY85_10355).
(3) 3-Dehydroquinate => 3-Dehydroshikimate. 3-Dehydroquinate <=> 3-Dehydroshikimate + H2O (R03084, EC 4.2.1.10). Catalysed by 3-dehydroquinate dehydratase II: SY85_06930.
(4) 3-Dehydroshikimate => Shikimate. Reaction R02413. No gene is listed for this step.
(5) Shikimate => Shikimate 3-phosphate. ATP + Shikimate <=> ADP + Shikimate 3-phosphate (R02412, EC 2.7.1.71). Catalysed by shikimate kinase: SY85_05685.
(6) Shikimate 3-phosphate => 5-O-(1-Carboxyvinyl)-3-phosphoshikimate. Phosphoenolpyruvate + Shikimate 3-phosphate <=> Orthophosphate + 5-O-(1-Carboxyvinyl)-3-phosphoshikimate (R03460, EC 2.5.1.19). Catalysed by 3-phosphoshikimate 1-carboxyvinyltransferase: SY85_06430.
(7) 5-O-(1-Carboxyvinyl)-3-phosphoshikimate => Chorismate. 5-O-(1-Carboxyvinyl)-3-phosphoshikimate <=> Chorismate + Orthophosphate (R01714, EC 4.2.3.5). Catalysed by chorismate synthase: SY85_06420.

[Phenylalanine biosynthesis, chorismate => phenylpyruvate => phenylalanine (module M00024, partly present)]
(1) Chorismate <=> Prephenate (R01715, EC 5.4.99.5). Catalysed by chorismate mutase: SY85_06440.
(2) Prephenate => Phenylpyruvate. Prephenate <=> Phenylpyruvate + H2O + CO2 (R01373, EC 4.2.1.51). Catalysed by prephenate dehydratase: SY85_06455.
(3) Phenylpyruvate => L-Phenylalanine. L-Phenylalanine + 2-Oxoglutarate <=> Phenylpyruvate + L-Glutamate (R00694, EC 2.6.1.1, 2.6.1.9). Catalysed by aspartate aminotransferase: SY85_03935, SY85_17185, SY85_21390; histidinol-phosphate aminotransferase: SY85_04350, SY85_07075.

[Tyrosine biosynthesis, chorismate => HPP => tyrosine (module M00025, partly present)]
(1) Chorismate => Prephenate. Reaction R01715 (SY85_06440), as in step 1 of module M00024.
(2) Prephenate => 3-(4-Hydroxyphenyl)pyruvate. Prephenate + NAD+ <=> 3-(4-Hydroxyphenyl)pyruvate + CO2 + NADH + H+ (R01728, EC 1.3.1.12). Catalysed by prephenate dehydrogenase: SY85_06445.
(3) 3-(4-Hydroxyphenyl)pyruvate => L-Tyrosine. L-Tyrosine + 2-Oxoglutarate <=> 3-(4-Hydroxyphenyl)pyruvate + L-Glutamate (R00734, EC 2.6.1.1, 2.6.1.9). Catalysed by aspartate aminotransferase: SY85_03935, SY85_17185, SY85_21390; histidinol-phosphate aminotransferase: SY85_04350, SY85_07075.

[Isoleucine biosynthesis, pyruvate => 2-oxobutanoate (module M00535, partly present)]
(1) Pyruvate => (R)-2-Methylmalate. Reaction R07399. No gene is listed for this step.
(2) (R)-2-Methylmalate => 2-Methylmaleate. (R)-2-Methylmalate <=> 2-Methylmaleate + H2O (R03896, EC 4.2.1.35). Catalysed by 3-isopropylmalate/(R)-2-methylmalate dehydratase large subunit: SY85_03415; 3-isopropylmalate/(R)-2-methylmalate dehydratase small subunit: SY85_03420.
(3) 2-Methylmaleate => D-erythro-3-Methylmalate. 2-Methylmaleate + H2O <=> D-erythro-3-Methylmalate (R03898, EC 4.2.1.35). Catalysed by 3-isopropylmalate/(R)-2-methylmalate dehydratase large subunit: SY85_03415; 3-isopropylmalate/(R)-2-methylmalate dehydratase small subunit: SY85_03420.
(4) D-erythro-3-Methylmalate => 2-Oxobutanoate. 2-Oxobutanoate + CO2 + NADH + H+ <=> D-erythro-3-Methylmalate + NAD+ (R00994, EC 1.1.1.85). Catalysed by 3-isopropylmalate dehydrogenase: SY85_03425.

[Serine biosynthesis, glycerate-3P => serine (module M00020, partly present)]
(1) 3-Phospho-D-glycerate <=> 3-Phosphonooxypyruvate. 3-Phospho-D-glycerate + NAD+ <=> 3-Phosphonooxypyruvate + NADH + H+ (R01513, EC 1.1.1.95). Catalysed by D-3-phosphoglycerate dehydrogenase / 2-oxoglutarate reductase: SY85_02565, SY85_19125, SY85_21360.
(2) 3-Phosphonooxypyruvate <=> O-Phospho-L-serine. O-Phospho-L-serine + 2-Oxoglutarate <=> 3-Phosphonooxypyruvate + L-Glutamate (R04173, EC 2.6.1.52). Catalysed by phosphoserine aminotransferase: SY85_18455.
(3) O-Phospho-L-serine => L-Serine. Reaction R00582. No gene is listed for this step.

[Formaldehyde assimilation, ribulose monophosphate pathway (module M00345, partly present)]
(1) D-Ribulose 5-phosphate + Formaldehyde <=> D-arabino-Hex-3-ulose 6-phosphate. Reaction R05338. No gene is listed for this step.
(2) D-arabino-Hex-3-ulose 6-phosphate <=> D-Fructose 6-phosphate. Reaction R05339. No gene is listed for this step.
(3) D-Fructose 6-phosphate <=> D-Fructose 1,6-bisphosphate. ATP + D-Fructose 6-phosphate <=> ADP + D-Fructose 1,6-bisphosphate (R00756, EC 2.7.1.11). Catalysed by 6-phosphofructokinase 1: SY85_03300; 6-phosphofructokinase 2: SY85_12845.
(4) D-Fructose 1,6-bisphosphate <=> D-Glyceraldehyde 3-phosphate. D-Fructose 1,6-bisphosphate <=> Glycerone phosphate + D-Glyceraldehyde 3-phosphate (R01068, EC 4.1.2.13). Catalysed by fructose-bisphosphate aldolase, class II: SY85_04455; fructose-bisphosphate aldolase, class I: SY85_04460.

[Further reactions]
L-Threonine => 2-Oxobutanoate. L-Threonine <=> 2-Oxobutanoate + Ammonia (R00996, EC 4.3.1.19). Catalysed by threonine dehydratase: SY85_03455.
L-Methionine => S-Adenosyl-L-methionine. Orthophosphate + Diphosphate + S-Adenosyl-L-methionine <=> ATP + L-Methionine + H2O (R00177, EC 2.5.1.6). Catalysed by S-adenosylmethionine synthetase: SY85_01810.
L-Arginine => L-Ornithine + Urea. L-Arginine + H2O <=> L-Ornithine + Urea (R00551, EC 3.5.3.1). Catalysed by arginase: SY85_03285.
(S)-1-Pyrroline-5-carboxylate => L-Proline. L-Proline + NADP+ <=> (S)-1-Pyrroline-5-carboxylate + NADPH + H+ (R01251, EC 1.5.1.2). Catalysed by pyrroline-5-carboxylate reductase: SY85_22320.
L-Arogenate => L-Phenylalanine. L-Arogenate <=> L-Phenylalanine + H2O + CO2 (R00691, EC 4.2.1.51). Catalysed by prephenate dehydratase: SY85_06455.
D-Ribose 5-phosphate => 5-Phospho-alpha-D-ribose 1-diphosphate. ATP + D-Ribose 5-phosphate <=> AMP + 5-Phospho-alpha-D-ribose 1-diphosphate (R01049, EC 2.7.6.1). Catalysed by ribose-phosphate pyrophosphokinase: SY85_21285.
Pyruvate => Oxaloacetate. ATP + Pyruvate + HCO3- <=> ADP + Orthophosphate + Oxaloacetate (R00344, EC 6.4.1.1). Catalysed by pyruvate carboxylase: SY85_23020.
alpha-Isopropylmalate => (2R,3S)-3-Isopropylmalate. (2R,3S)-3-Isopropylmalate <=> alpha-Isopropylmalate (R10170, EC 4.2.1.33). Catalysed by 3-isopropylmalate/(R)-2-methylmalate dehydratase large subunit: SY85_03415; 3-isopropylmalate/(R)-2-methylmalate dehydratase small subunit: SY85_03420.
(2R,3S)-3-Isopropylmalate => 4-Methyl-2-oxopentanoate. (2R,3S)-3-Isopropylmalate + NAD+ <=> 4-Methyl-2-oxopentanoate + CO2 + NADH + H+ (R10052, EC 1.1.1.85). Catalysed by 3-isopropylmalate dehydrogenase: SY85_03425.
L-Aspartate <=> Oxaloacetate. L-Aspartate + 2-Oxoglutarate <=> Oxaloacetate + L-Glutamate (R00355, EC 2.6.1.1). Catalysed by aspartate aminotransferase: SY85_03935, SY85_17185, SY85_21390.
L-Aspartate => L-Asparagine. ATP + L-Aspartate + L-Glutamine + H2O <=> AMP + Diphosphate + L-Asparagine + L-Glutamate (R00578, EC 6.3.5.4). Catalysed by asparagine synthase (glutamine-hydrolysing): SY85_12395, SY85_20265.
L-Glutamate => L-Glutamine. ATP + L-Glutamate + Ammonia <=> ADP + Orthophosphate + L-Glutamine (R00253, EC 6.3.1.2). Catalysed by glutamine synthetase: SY85_06325.
L-Threonine <=> Glycine. L-Threonine <=> Glycine + Acetaldehyde (R00751, EC 4.1.2.48). Catalysed by threonine aldolase: SY85_02050.
Glycine <=> L-Serine. 5,10-Methylenetetrahydrofolate + Glycine + H2O <=> Tetrahydrofolate + L-Serine (R00945, EC 2.1.2.1). Catalysed by glycine hydroxymethyltransferase: glyA (SY85_08155).
L-Serine => Pyruvate. L-Serine <=> Pyruvate + Ammonia (R00220, EC 4.3.1.17, 4.3.1.19). Catalysed by L-serine dehydratase: SY85_05545; threonine dehydratase: SY85_03455.
(S)-1-Pyrroline-5-carboxylate => L-Proline. L-Proline + NAD+ <=> (S)-1-Pyrroline-5-carboxylate + NADH + H+ (R01248, EC 1.5.1.2). Catalysed by pyrroline-5-carboxylate reductase: SY85_22320.
O-Phospho-L-serine => L-Cysteine. O-Phospho-L-serine + Hydrogen sulfide <=> L-Cysteine + Orthophosphate (R07274, EC 2.5.1.47). Catalysed by cysteine synthase: SY85_17135, SY85_21960.
L-Histidinol => L-Histidine. L-Histidinol + 2 NAD+ + H2O <=> L-Histidine + 2 NADH + 2 H+ (R01158, EC 1.1.1.23). Catalysed by histidinol dehydrogenase: SY85_04355.
L-Leucine <=> 4-Methyl-2-oxopentanoate. L-Leucine + 2-Oxoglutarate <=> 4-Methyl-2-oxopentanoate + L-Glutamate (R01090, EC 2.6.1.42). Catalysed by branched-chain amino acid aminotransferase: SY85_03430, SY85_06250.

[Modules complete in this genome]
Lysine biosynthesis, DAP aminotransferase pathway, aspartate => lysine (M00527)
Valine/isoleucine biosynthesis, pyruvate => valine / 2-oxobutanoate => isoleucine (M00019)
Cysteine biosynthesis, serine => cysteine (M00021)
Tryptophan biosynthesis, chorismate => tryptophan (M00023)
Histidine biosynthesis, PRPP => histidine (M00026)
Ornithine biosynthesis, glutamate => ornithine (M00028)
Cysteine biosynthesis, homocysteine + serine => cysteine (M00338)
Citrate cycle, first carbon oxidation, oxaloacetate => 2-oxoglutarate (M00010)
Glycolysis, core module involving three-carbon compounds (M00002)
PRPP biosynthesis, ribose-5P => PRPP (M00005)
Pentose phosphate pathway, non-oxidative phase, fructose-6P => ribose-5P (M00007)
Threonine biosynthesis, aspartate => homoserine => threonine (M00018)
Isoleucine biosynthesis, threonine => 2-oxobutanoate => isoleucine (M00570)
